# Peptidoglycan biosynthesis - Streptomyces sp. S1D4-11
KEGG pathway stsd00550
Organism: Streptomyces sp. S1D4-11 (Prokaryotes > Bacteria > Actinomycetota > Streptomyces)
Projected from a reference pathway through KEGG orthologs, so not all of it need apply to this organism.
Class: Metabolism > Glycan biosynthesis and metabolism

## Reactions
  UDP-N-acetyl-alpha-D-glucosamine => UDP-N-acetyl-3-(1-carboxyvinyl)-D-glucosamine. Phosphoenolpyruvate + UDP-N-acetyl-alpha-D-glucosamine <=> UDP-N-acetyl-3-(1-carboxyvinyl)-D-glucosamine + Orthophosphate (R00660, EC 2.5.1.7). Catalysed by UDP-N-acetylglucosamine 1-carboxyvinyltransferase: murA (HEP87_22125), HEP87_38815.
  UDP-N-acetyl-3-(1-carboxyvinyl)-D-glucosamine => UDP-N-acetylmuramate. UDP-N-acetylmuramate + NAD+ <=> UDP-N-acetyl-3-(1-carboxyvinyl)-D-glucosamine + NADH + H+ (R03191, EC 1.3.1.98). Catalysed by UDP-N-acetylmuramate dehydrogenase: HEP87_31390.
  UDP-N-acetylmuramate => UDP-N-acetylmuramoyl-L-alanine. ATP + UDP-N-acetylmuramate + L-Alanine <=> ADP + Orthophosphate + UDP-N-acetylmuramoyl-L-alanine (R03193, EC 6.3.2.8). Catalysed by UDP-N-acetylmuramate--alanine ligase: murC (HEP87_39120).
  UDP-N-acetylmuramoyl-L-alanyl-gamma-D-glutamyl-L-lysine + D-Alanyl-D-alanine => UDPMurNAc(oyl-L-Ala-D-gamma-Glu-L-Lys-D-Ala-D-Ala). ATP + UDP-N-acetylmuramoyl-L-alanyl-gamma-D-glutamyl-L-lysine + D-Alanyl-D-alanine <=> ADP + Orthophosphate + UDPMurNAc(oyl-L-Ala-D-gamma-Glu-L-Lys-D-Ala-D-Ala) (R04573, EC 6.3.2.10). Catalysed by UDP-N-acetylmuramoyl-tripeptide--D-alanyl-D-alanine ligase: murF (HEP87_16495).
  UDPMurNAc(oyl-L-Ala-D-gamma-Glu-L-Lys-D-Ala-D-Ala) + di-trans,poly-cis-Undecaprenyl phosphate => MurAc(oyl-L-Ala-D-gamma-Glu-L-Lys-D-Ala-D-Ala)-diphospho-undecaprenol. UDPMurNAc(oyl-L-Ala-D-gamma-Glu-L-Lys-D-Ala-D-Ala) + di-trans,poly-cis-Undecaprenyl phosphate <=> UMP + MurAc(oyl-L-Ala-D-gamma-Glu-L-Lys-D-Ala-D-Ala)-diphospho-undecaprenol (R05629, EC 2.7.8.13). Catalysed by phospho-N-acetylmuramoyl-pentapeptide-transferase: mraY (HEP87_16490).
  MurAc(oyl-L-Ala-D-gamma-Glu-L-Lys-D-Ala-D-Ala)-diphospho-undecaprenol => Undecaprenyl-diphospho-N-acetylmuramoyl-(N-acetylglucosamine)-L-alanyl-gamma-D-glutamyl-L-lysyl-D-alanyl-D-alanine. MurAc(oyl-L-Ala-D-gamma-Glu-L-Lys-D-Ala-D-Ala)-diphospho-undecaprenol + UDP-N-acetyl-alpha-D-glucosamine <=> Undecaprenyl-diphospho-N-acetylmuramoyl-(N-acetylglucosamine)-L-alanyl-gamma-D-glutamyl-L-lysyl-D-alanyl-D-alanine + UDP (R05662, EC 2.4.1.227). Catalysed by UDP-N-acetylglucosamine--N-acetylmuramyl-(pentapeptide) pyrophosphoryl-undecaprenol N-acetylglucosamine transferase: murG (HEP87_16475).
  UDP-N-acetylmuramoyl-L-alanyl-gamma-D-glutamyl-meso-2,6-diaminopimelate + D-Alanyl-D-alanine => UDP-N-acetylmuramoyl-L-alanyl-D-glutamyl-6-carboxy-L-lysyl-D-alanyl-D-alanine. ATP + UDP-N-acetylmuramoyl-L-alanyl-gamma-D-glutamyl-meso-2,6-diaminopimelate + D-Alanyl-D-alanine <=> ADP + Orthophosphate + UDP-N-acetylmuramoyl-L-alanyl-D-glutamyl-6-carboxy-L-lysyl-D-alanyl-D-alanine (R04617, EC 6.3.2.10). Catalysed by UDP-N-acetylmuramoyl-tripeptide--D-alanyl-D-alanine ligase: murF.
  UDP-N-acetylmuramoyl-L-alanyl-D-glutamyl-6-carboxy-L-lysyl-D-alanyl-D-alanine + di-trans,poly-cis-Undecaprenyl phosphate => Undecaprenyl-diphospho-N-acetylmuramoyl-L-alanyl-D-glutamyl-meso-2,6-diaminopimeloyl-D-alanyl-D-alanine. UDP-N-acetylmuramoyl-L-alanyl-D-glutamyl-6-carboxy-L-lysyl-D-alanyl-D-alanine + di-trans,poly-cis-Undecaprenyl phosphate <=> UMP + Undecaprenyl-diphospho-N-acetylmuramoyl-L-alanyl-D-glutamyl-meso-2,6-diaminopimeloyl-D-alanyl-D-alanine (R05630, EC 2.7.8.13). Catalysed by phospho-N-acetylmuramoyl-pentapeptide-transferase: mraY.
  Undecaprenyl-diphospho-N-acetylmuramoyl-L-alanyl-D-glutamyl-meso-2,6-diaminopimeloyl-D-alanyl-D-alanine => Undecaprenyl-diphospho-N-acetylmuramoyl-(N-acetylglucosamine)-L-alanyl-D-glutamyl-meso-2,6-diaminopimeloyl-D-alanyl-D-alanine. Undecaprenyl-diphospho-N-acetylmuramoyl-L-alanyl-D-glutamyl-meso-2,6-diaminopimeloyl-D-alanyl-D-alanine + UDP-N-acetyl-alpha-D-glucosamine <=> Undecaprenyl-diphospho-N-acetylmuramoyl-(N-acetylglucosamine)-L-alanyl-D-glutamyl-meso-2,6-diaminopimeloyl-D-alanyl-D-alanine + UDP (R05032, EC 2.4.1.227). Catalysed by UDP-N-acetylglucosamine--N-acetylmuramyl-(pentapeptide) pyrophosphoryl-undecaprenol N-acetylglucosamine transferase: murG.
  UDP-N-acetyl-3-(1-carboxyvinyl)-D-glucosamine => UDP-N-acetylmuramate. UDP-N-acetylmuramate + NADP+ <=> UDP-N-acetyl-3-(1-carboxyvinyl)-D-glucosamine + NADPH + H+ (R03192, EC 1.3.1.98). Catalysed by UDP-N-acetylmuramate dehydrogenase: HEP87_31390.
  D-Alanine <=> D-Alanyl-D-alanine. ATP + 2 D-Alanine <=> ADP + Orthophosphate + D-Alanyl-D-alanine (R01150, EC 6.3.2.4). Catalysed by D-alanine-D-alanine ligase: HEP87_36600.
  trans,trans-Farnesyl diphosphate => di-trans,poly-cis-Undecaprenyl diphosphate. trans,trans-Farnesyl diphosphate + 8 Isopentenyl diphosphate <=> di-trans,poly-cis-Undecaprenyl diphosphate + 8 Diphosphate (R06447, EC 2.5.1.31). Catalysed by undecaprenyl diphosphate synthase: uppS (HEP87_01710), HEP87_19345.
  di-trans,poly-cis-Undecaprenyl diphosphate => di-trans,poly-cis-Undecaprenyl phosphate. di-trans,poly-cis-Undecaprenyl diphosphate + H2O <=> di-trans,poly-cis-Undecaprenyl phosphate + Orthophosphate (R05627, EC 3.6.1.27). Catalysed by undecaprenyl-diphosphatase: HEP87_08630, HEP87_11675, HEP87_30705, HEP87_40840; undecaprenyl-diphosphatase: HEP87_26000.

## Other genes on the map
  HEP87_33800: transglycosylase domain-containing protein [K05366; EC 2.4.99.28, 3.4.16.4]
  ftsW (HEP87_16480): (GenBank) putative lipid II flippase FtsW [K03588; EC 2.4.99.28]
  HEP87_27640: FtsW/RodA/SpoVE family cell cycle protein [K03588; EC 2.4.99.28]
  HEP87_35095: FtsW/RodA/SpoVE family cell cycle protein [K03588; EC 2.4.99.28]
  mrdA (HEP87_20095): (GenBank) penicillin-binding protein 2 [K05515; EC 3.4.16.4]
  HEP87_15080: peptidoglycan D,D-transpeptidase FtsI family protein [K05364]
  HEP87_27635: peptidoglycan D,D-transpeptidase FtsI family protein [K05364]
  HEP87_35090: penicillin-binding transpeptidase domain-containing protein [K05364]
  HEP87_08590: D-alanyl-D-alanine carboxypeptidase family protein [K07258; EC 3.4.16.4]
  HEP87_24365: D-alanyl-D-alanine carboxypeptidase [K07258; EC 3.4.16.4]
  HEP87_28005: D-alanyl-D-alanine carboxypeptidase family protein [K07258; EC 3.4.16.4]
  HEP87_32575: D-alanyl-D-alanine carboxypeptidase family protein [K07258; EC 3.4.16.4]
  dacB (HEP87_30060): (GenBank) D-alanyl-D-alanine carboxypeptidase/D-alanyl-D-alanine-endopeptidase [K07259; EC 3.4.16.4, 3.4.21.-]
